Nucleotide interconversion in an organism or community that the file does not name
Subsystem of Pseudomonas_A_stutzeri_MAG_01_testmultiplegenomes (TheMEMOLab/SalmonMicrobialGenomeAtlas_SMGA), a genome-scale metabolic model of an organism or community that the file does not name. It holds 71 reactions and 45 genes.

1. Adenylate Kinase, EC 2.7.4.3
   AMP + ATP <=> 2 ADP  (cytosol)
   Genes: Pseudomonas_A_stutzeri_MAG_01__testmultiplegenomes.RAST.CDS.3275

2. Adenylate Cyclase, EC 4.6.1.1
   ATP => 3,5-cyclic AMP(1-) + Diphosphate  (cytosol)
   Genes: Pseudomonas_A_stutzeri_MAG_01__testmultiplegenomes.RAST.CDS.2104 or Pseudomonas_A_stutzeri_MAG_01__testmultiplegenomes.RAST.CDS.4184

3. 3, 5-Cyclic-Nucleotide Phosphodiesterase, EC 3.1.4.17, 3.1.4.53
   3,5-cyclic AMP(1-) + H2O => AMP + H+  (cytosol)
   Genes: Pseudomonas_A_stutzeri_MAG_01__testmultiplegenomes.RAST.CDS.431

4. ADPribose Diphosphatase, EC 3.6.1.13
   ADPribose + H2O => AMP + 2 H+ + alpha-D-Ribose 5-phosphate  (cytosol)
   Genes: Pseudomonas_A_stutzeri_MAG_01__testmultiplegenomes.RAST.CDS.429

5. AMP nucleosidase, EC 3.2.2.4
   AMP + H2O => Adenine + alpha-D-Ribose 5-phosphate  (cytosol)
   Genes: Pseudomonas_A_stutzeri_MAG_01__testmultiplegenomes.RAST.CDS.3983 or Pseudomonas_A_stutzeri_MAG_01__testmultiplegenomes.RAST.CDS.1863

6. Purine-Nucleoside Phosphorylase (Adenosine), EC 2.4.2.1
   Adenosine + phosphate <=> Adenine + alpha-D-Ribose 1-phosphate  (cytosol)
   Genes: Pseudomonas_A_stutzeri_MAG_01__testmultiplegenomes.RAST.CDS.578

7. Purine-Nucleoside Phosphorylase (Xanthosine), EC 2.4.2.-, 2.4.2.1
   phosphate + xanthosine <=> alpha-D-Ribose 1-phosphate + Xanthine  (cytosol)
   Genes: Pseudomonas_A_stutzeri_MAG_01__testmultiplegenomes.RAST.CDS.578

8. Ap4A hydrolase, EC 3.6.1.41
   P(1),P(4)-bis(5-adenosyl) tetraphosphate(4-) + H2O => 2 ADP + 2 H+  (cytosol)
   Genes: Pseudomonas_A_stutzeri_MAG_01__testmultiplegenomes.RAST.CDS.4223

9. 3, 5-Bisphosphate Nucleotidase, EC 3.1.3.7, 3.1.3.97
   H2O + adenosine 3,5-bismonophosphate(4-) => AMP + phosphate  (cytosol)
   Genes: Pseudomonas_A_stutzeri_MAG_01__testmultiplegenomes.RAST.CDS.2937

10. CMP nucleosidase, EC 3.2.2.10
   CMP + H2O => cytosine + alpha-D-Ribose 5-phosphate  (cytosol)
   Genes: Pseudomonas_A_stutzeri_MAG_01__testmultiplegenomes.RAST.CDS.693

11. Cytidylate Kinase (CMP), EC 2.7.4.14, 2.7.4.25
   ATP + CMP <=> ADP + CDP  (cytosol)
   Genes: Pseudomonas_A_stutzeri_MAG_01__testmultiplegenomes.RAST.CDS.636

12. CDP diphosphohydrolase, irreversible
   CDP + H2O => CMP + H+ + phosphate  (cytosol)
   Genes: Pseudomonas_A_stutzeri_MAG_01__testmultiplegenomes.RAST.CDS.1480

13. Nucleoside-Diphosphate Kinase (ATP:CDP), EC 2.7.4.6
   ATP + CDP <=> ADP + CTP  (cytosol)
   Genes: Pseudomonas_A_stutzeri_MAG_01__testmultiplegenomes.RAST.CDS.1319

14. dCTP deaminase, EC 3.5.4.13
   CTP + H2O + H+ => Ammonium + UTP  (cytosol)
   Genes: Pseudomonas_A_stutzeri_MAG_01__testmultiplegenomes.RAST.CDS.487

15. CTP Synthase (NH3), EC 6.3.4.2
   ATP + Ammonium + UTP => ADP + CTP + 2 H+ + phosphate  (cytosol)
   Genes: Pseudomonas_A_stutzeri_MAG_01__testmultiplegenomes.RAST.CDS.2665

16. Nucleoside triphosphate pyrophosphorylase (ctp), EC 3.6.1.65, 3.6.1.8, 3.6.1.9
   CTP + H2O => CMP + H+ + Diphosphate  (cytosol)
   Genes: Pseudomonas_A_stutzeri_MAG_01__testmultiplegenomes.RAST.CDS.1958

17. ribonucleoside-triphosphate reductase (CTP), EC 1.17.4.2
   CTP + Reduced thioredoxin => dCTP + H2O + Oxidized thioredoxin  (cytosol)
   Genes: Pseudomonas_A_stutzeri_MAG_01__testmultiplegenomes.RAST.CDS.1629

18. dCTP deaminase, EC 3.5.4.13
   dCTP + H2O + H+ => dUTP + Ammonium  (cytosol)
   Genes: Pseudomonas_A_stutzeri_MAG_01__testmultiplegenomes.RAST.CDS.487

19. Nucleoside-Diphosphate Kinase (ATP:dUDP), EC 2.7.4.6
   ATP + dUDP <=> ADP + dUTP  (cytosol)
   Genes: Pseudomonas_A_stutzeri_MAG_01__testmultiplegenomes.RAST.CDS.1319

20. Nucleoside-Diphosphate Kinase (ATP:dCDP), EC 2.7.4.6
   ATP + dCDP <=> ADP + dCTP  (cytosol)
   Genes: Pseudomonas_A_stutzeri_MAG_01__testmultiplegenomes.RAST.CDS.1319

21. Nucleoside-Diphosphate Kinase (ATP:UDP), EC 2.7.4.6
   ATP + UDP <=> ADP + UTP  (cytosol)
   Genes: Pseudomonas_A_stutzeri_MAG_01__testmultiplegenomes.RAST.CDS.1319

22. Nucleoside triphosphate pyrophosphorylase (utp), EC 3.6.1.8, 3.6.1.9
   H2O + UTP => H+ + Diphosphate + UMP  (cytosol)
   Genes: Pseudomonas_A_stutzeri_MAG_01__testmultiplegenomes.RAST.CDS.1958

23. UMP Kinase, EC 2.7.4.14, 2.7.4.22, 2.7.4.4
   ATP + UMP <=> ADP + UDP  (cytosol)
   Genes: Pseudomonas_A_stutzeri_MAG_01__testmultiplegenomes.RAST.CDS.2681

24. ribonucleoside-triphosphate reductase (UTP), EC 1.17.4.2
   Reduced thioredoxin + UTP => dUTP + H2O + Oxidized thioredoxin  (cytosol)
   Genes: Pseudomonas_A_stutzeri_MAG_01__testmultiplegenomes.RAST.CDS.1629

25. Ribonucleoside-Diphosphate Reductase (CDP), EC 1.17.4.1
   CDP + Reduced thioredoxin => dCDP + H2O + Oxidized thioredoxin  (cytosol)
   Genes: Pseudomonas_A_stutzeri_MAG_01__testmultiplegenomes.RAST.CDS.3065 or Pseudomonas_A_stutzeri_MAG_01__testmultiplegenomes.RAST.CDS.3067

26. Cytidylate Kinase (dCMP), EC 2.7.4.13, 2.7.4.14, 2.7.4.25
   ATP + dCMP <=> ADP + dCDP  (cytosol)
   Genes: Pseudomonas_A_stutzeri_MAG_01__testmultiplegenomes.RAST.CDS.636

27. Deoxyuridine Phosphorylase, EC 2.4.2.1, 2.4.2.2, 2.4.2.3
   Deoxyuridine + phosphate <=> 2-Deoxy-D-ribose 1-phosphate + uracil  (cytosol)
   Genes: Pseudomonas_A_stutzeri_MAG_01__testmultiplegenomes.RAST.CDS.578

28. Gp4G hydrolase
   P1,P4-Bis(5-guanosyl) tetraphosphate + H2O => 2 GDP + 2 H+  (cytosol)
   Genes: Pseudomonas_A_stutzeri_MAG_01__testmultiplegenomes.RAST.CDS.4223

29. hypoxanthine dehydrogenase, EC 1.17.1.4
   H2O + Hypoxanthine + NAD+ => H+ + NADH + Xanthine  (cytosol)
   Genes: Pseudomonas_A_stutzeri_MAG_01__testmultiplegenomes.RAST.CDS.2053 or Pseudomonas_A_stutzeri_MAG_01__testmultiplegenomes.RAST.CDS.2407 or Pseudomonas_A_stutzeri_MAG_01__testmultiplegenomes.RAST.CDS.2054 or Pseudomonas_A_stutzeri_MAG_01__testmultiplegenomes.RAST.CDS.2054

30. UDP diphosphohydrolase, irreversible
   H2O + UDP => H+ + phosphate + UMP  (cytosol)
   Genes: Pseudomonas_A_stutzeri_MAG_01__testmultiplegenomes.RAST.CDS.1480

31. Nucleoside-Diphosphate Kinase (ATP:GDP), EC 2.7.4.6
   ATP + GDP <=> ADP + GTP  (cytosol)
   Genes: Pseudomonas_A_stutzeri_MAG_01__testmultiplegenomes.RAST.CDS.1319

32. Nucleoside-Diphosphate Kinase (ATP:DIDP), EC 2.7.4.6
   ATP + dIDP <=> ADP + dITP(4-)  (cytosol)
   Genes: Pseudomonas_A_stutzeri_MAG_01__testmultiplegenomes.RAST.CDS.1319

33. Nucleoside Triphosphate Pyrophosphorylase (dITP), EC 3.6.1.-, 3.6.1.66
   dITP(4-) + H2O => 2-deoxyinosine 5-phosphate(2-) + H+ + Diphosphate  (cytosol)
   Genes: Pseudomonas_A_stutzeri_MAG_01__testmultiplegenomes.RAST.CDS.1594

34. Nucleoside-Diphosphate Kinase (ATP:IDP), EC 2.7.4.6
   ATP + IDP(3-) <=> ADP + ITP(3-)  (cytosol)
   Genes: Pseudomonas_A_stutzeri_MAG_01__testmultiplegenomes.RAST.CDS.1319

35. Nucleoside Triphosphate Pyrophosphorylase (ITP), EC 3.6.1.-, 3.6.1.8, 3.6.1.9
   H2O + ITP(3-) => H+ + IMP + Diphosphate  (cytosol)
   Genes: Pseudomonas_A_stutzeri_MAG_01__testmultiplegenomes.RAST.CDS.1594

36. Adenylosuccinate Synthase, EC 6.3.4.4
   L-aspartate + GTP + IMP => N6-(1,2-Dicarboxyethyl)-AMP + GDP + 2 H+ + phosphate  (cytosol)
   Genes: Pseudomonas_A_stutzeri_MAG_01__testmultiplegenomes.RAST.CDS.1783

37. IMP Dehydrogenase, EC 1.1.1.205
   H2O + IMP + NAD+ => H+ + NADH + Xanthosine 5-phosphate  (cytosol)
   Genes: Pseudomonas_A_stutzeri_MAG_01__testmultiplegenomes.RAST.CDS.1347

38. GMP Synthase, EC 6.3.5.2
   ATP + L-glutamine + H2O + Xanthosine 5-phosphate => AMP + L-glutamate + GMP + 2 H+ + Diphosphate  (cytosol)
   Genes: Pseudomonas_A_stutzeri_MAG_01__testmultiplegenomes.RAST.CDS.1348 or Pseudomonas_A_stutzeri_MAG_01__testmultiplegenomes.RAST.CDS.1348

39. Guanylate Kinase (GMP:ATP), EC 2.7.4.8
   ATP + GMP <=> ADP + GDP  (cytosol)
   Genes: Pseudomonas_A_stutzeri_MAG_01__testmultiplegenomes.RAST.CDS.2807

40. guanylate kinase (GMPdATP), EC 2.7.4.8
   dATP + GMP <=> dADP + GDP  (cytosol)
   Genes: Pseudomonas_A_stutzeri_MAG_01__testmultiplegenomes.RAST.CDS.2807

41. Nucleoside-Diphosphate Kinase (ATP:dADP), EC 2.7.4.6
   ATP + dADP <=> ADP + dATP  (cytosol)
   Genes: Pseudomonas_A_stutzeri_MAG_01__testmultiplegenomes.RAST.CDS.1319

42. ATP:AMP Phosphotransferase Ec:2.7.4.11
   ATP + dAMP(2-) <=> ADP + dADP  (cytosol)
   Genes: Pseudomonas_A_stutzeri_MAG_01__testmultiplegenomes.RAST.CDS.3275

43. 5-Nucleotidase (GMP), EC 3.1.3.5
   GMP + H2O => Guanosine + phosphate  (cytosol)
   Genes: Pseudomonas_A_stutzeri_MAG_01__testmultiplegenomes.RAST.CDS.2650 or Pseudomonas_A_stutzeri_MAG_01__testmultiplegenomes.RAST.CDS.1421 or Pseudomonas_A_stutzeri_MAG_01__testmultiplegenomes.RAST.CDS.4158

44. 5-Nucleotidase (XMP), EC 3.1.3.5
   H2O + Xanthosine 5-phosphate => phosphate + xanthosine  (cytosol)
   Genes: Pseudomonas_A_stutzeri_MAG_01__testmultiplegenomes.RAST.CDS.2650 or Pseudomonas_A_stutzeri_MAG_01__testmultiplegenomes.RAST.CDS.1421 or Pseudomonas_A_stutzeri_MAG_01__testmultiplegenomes.RAST.CDS.4158

45. 5-Nucleotidase (dAMP), EC 3.1.3.5, 3.1.3.89
   dAMP(2-) + H2O => 2-deoxyadenosine + phosphate  (cytosol)
   Genes: Pseudomonas_A_stutzeri_MAG_01__testmultiplegenomes.RAST.CDS.1421 or Pseudomonas_A_stutzeri_MAG_01__testmultiplegenomes.RAST.CDS.2650 or Pseudomonas_A_stutzeri_MAG_01__testmultiplegenomes.RAST.CDS.4158

46. Deoxyadenosine Deaminase, EC 3.5.4.4
   2-deoxyadenosine + H2O + H+ => Deoxyinosine + Ammonium  (cytosol)
   Genes: Pseudomonas_A_stutzeri_MAG_01__testmultiplegenomes.RAST.CDS.1732

47. 5-Nucleotidase (AMP), EC 3.1.3.5
   AMP + H2O => Adenosine + phosphate  (cytosol)
   Genes: Pseudomonas_A_stutzeri_MAG_01__testmultiplegenomes.RAST.CDS.2935 or Pseudomonas_A_stutzeri_MAG_01__testmultiplegenomes.RAST.CDS.2650 or Pseudomonas_A_stutzeri_MAG_01__testmultiplegenomes.RAST.CDS.1421

48. nucleoside-triphosphatase (GTP), EC 3.6.1.15, 3.6.1.5, 3.6.5.1
   GTP + H2O => GDP + H+ + phosphate  (cytosol)
   Genes: Pseudomonas_A_stutzeri_MAG_01__testmultiplegenomes.RAST.CDS.448

49. Nucleoside Triphosphate Pyrophosphorylase (XTP), EC 3.6.1.-, 3.6.1.66
   H2O + XTP => H+ + Diphosphate + Xanthosine 5-phosphate  (cytosol)
   Genes: Pseudomonas_A_stutzeri_MAG_01__testmultiplegenomes.RAST.CDS.1594

50. Nucleoside triphosphate pyrophosphorylase (atp), EC 3.6.1.8, 3.6.1.9
   ATP + H2O => AMP + H+ + Diphosphate  (cytosol)
   Genes: Pseudomonas_A_stutzeri_MAG_01__testmultiplegenomes.RAST.CDS.1958

51. guanosine-3,5-bis(diphosphate) 3-diphosphatase, EC 3.1.7.2
   H2O + Guanosine 3,5-bis(diphosphate) => GDP + Diphosphate  (cytosol)
   Genes: Pseudomonas_A_stutzeri_MAG_01__testmultiplegenomes.RAST.CDS.2805

52. Ribonucleoside-Diphosphate Reductase (ADP), EC 1.17.4.1
   ADP + Reduced thioredoxin => dADP + H2O + Oxidized thioredoxin  (cytosol)
   Genes: Pseudomonas_A_stutzeri_MAG_01__testmultiplegenomes.RAST.CDS.3065 or Pseudomonas_A_stutzeri_MAG_01__testmultiplegenomes.RAST.CDS.3067

53. Ribonucleoside-Diphosphate Reductase (GDP), EC 1.17.4.1
   GDP + Reduced thioredoxin => dGDP + H2O + Oxidized thioredoxin  (cytosol)
   Genes: (Pseudomonas_A_stutzeri_MAG_01__testmultiplegenomes.RAST.CDS.4114 or Pseudomonas_A_stutzeri_MAG_01__testmultiplegenomes.RAST.CDS.4157 or Pseudomonas_A_stutzeri_MAG_01__testmultiplegenomes.RAST.CDS.3717) or Pseudomonas_A_stutzeri_MAG_01__testmultiplegenomes.RAST.CDS.3065 or Pseudomonas_A_stutzeri_MAG_01__testmultiplegenomes.RAST.CDS.3067

54. Deoxyguanylate Kinase (dGMP:ATP), EC 2.7.4.12, 2.7.4.13, 2.7.4.8
   ATP + dGMP <=> ADP + dGDP  (cytosol)
   Genes: Pseudomonas_A_stutzeri_MAG_01__testmultiplegenomes.RAST.CDS.2807

55. Nucleoside-Diphosphate Kinase (ATP:dGDP), EC 2.7.4.6
   ATP + dGDP <=> ADP + dGTP  (cytosol)
   Genes: Pseudomonas_A_stutzeri_MAG_01__testmultiplegenomes.RAST.CDS.1319

56. Nucleoside triphosphate pyrophosphorylase (dgtp), EC 3.6.1.-, 3.6.1.19, 3.6.1.9
   dGTP + H2O => dGMP + H+ + Diphosphate  (cytosol)
   Genes: Pseudomonas_A_stutzeri_MAG_01__testmultiplegenomes.RAST.CDS.1958

57. 5-Nucleotidase (dGMP), EC 3.1.3.5, 3.1.3.89
   dGMP + H2O => Deoxyguanosine + phosphate  (cytosol)
   Genes: Pseudomonas_A_stutzeri_MAG_01__testmultiplegenomes.RAST.CDS.4158 or Pseudomonas_A_stutzeri_MAG_01__testmultiplegenomes.RAST.CDS.2650 or Pseudomonas_A_stutzeri_MAG_01__testmultiplegenomes.RAST.CDS.1421

58. Nucleoside triphosphate tripolyhydrolase, EC 3.1.5.1
   dGTP + H2O => Deoxyguanosine + triphosphate(5-)  (cytosol)
   Genes: Pseudomonas_A_stutzeri_MAG_01__testmultiplegenomes.RAST.CDS.2631

59. adenylate kinase (Inorganic triphosphate), EC 2.7.4.3
   AMP + triphosphate(5-) <=> ADP + Diphosphate  (cytosol)
   Genes: Pseudomonas_A_stutzeri_MAG_01__testmultiplegenomes.RAST.CDS.3275

60. ribonucleoside-diphosphate reductase (GDP) (glutaredoxin)
   GDP + glutaredoxin (reduced) => dGDP + glutaredoxin (oxidized) + H2O  (cytosol)
   Genes: Pseudomonas_A_stutzeri_MAG_01__testmultiplegenomes.RAST.CDS.1485

61. Ribonucleoside-Diphosphate Reductase (UDP), EC 1.17.4.1
   Reduced thioredoxin + UDP => dUDP + H2O + Oxidized thioredoxin  (cytosol)
   Genes: Pseudomonas_A_stutzeri_MAG_01__testmultiplegenomes.RAST.CDS.3065 or Pseudomonas_A_stutzeri_MAG_01__testmultiplegenomes.RAST.CDS.3067

62. ATP:dUMP Phosphotransferase
   ATP + dUMP <=> ADP + dUDP  (cytosol)
   Genes: Pseudomonas_A_stutzeri_MAG_01__testmultiplegenomes.RAST.CDS.2010

63. ribonucleoside-diphosphate reductase (UDP) (glutaredoxin)
   glutaredoxin (reduced) + UDP => dUDP + glutaredoxin (oxidized) + H2O  (cytosol)
   Genes: Pseudomonas_A_stutzeri_MAG_01__testmultiplegenomes.RAST.CDS.1485

64. ribonucleoside-triphosphate reductase (ATP), EC 1.17.4.2
   ATP + Reduced thioredoxin => dATP + H2O + Oxidized thioredoxin  (cytosol)
   Genes: Pseudomonas_A_stutzeri_MAG_01__testmultiplegenomes.RAST.CDS.1629

65. ribonucleoside-triphosphate reductase (GTP), EC 1.17.4.2
   GTP + Reduced thioredoxin => dGTP + H2O + Oxidized thioredoxin  (cytosol)
   Genes: Pseudomonas_A_stutzeri_MAG_01__testmultiplegenomes.RAST.CDS.1629

66. Sulfate Adenylyltransferase, EC 2.7.7.4
   ATP + H+ + sulfate => 5-adenylyl sulfate(2-) + Diphosphate  (cytosol)
   Genes: Pseudomonas_A_stutzeri_MAG_01__testmultiplegenomes.RAST.CDS.117 or Pseudomonas_A_stutzeri_MAG_01__testmultiplegenomes.RAST.CDS.118

67. Adenylyl-Sulfate Kinase, EC 2.7.1.25
   5-adenylyl sulfate(2-) + ATP => ADP + H+ + Phosphoadenosine phosphosulfate  (cytosol)
   Genes: Pseudomonas_A_stutzeri_MAG_01__testmultiplegenomes.RAST.CDS.118

68. Thymidylate Synthase, EC 2.1.1.45
   dUMP + 5,10-Methylenetetrahydrofolate => 7,8-Dihydrofolate + dTMP  (cytosol)
   Genes: Pseudomonas_A_stutzeri_MAG_01__testmultiplegenomes.RAST.CDS.2758

69. DTMP Kinase, EC 2.7.4.12, 2.7.4.13, 2.7.4.9
   ATP + dTMP => ADP + dTDP  (cytosol)
   Genes: Pseudomonas_A_stutzeri_MAG_01__testmultiplegenomes.RAST.CDS.2010

70. Nucleoside-Diphosphate Kinase (ATP:dTDP), EC 2.7.4.6
   ATP + dTDP <=> ADP + dTTP  (cytosol)
   Genes: Pseudomonas_A_stutzeri_MAG_01__testmultiplegenomes.RAST.CDS.1319

71. Nucleoside triphosphate pyrophosphorylase (dttp), EC 3.6.1.19, 3.6.1.9
   dTTP + H2O => dTMP + H+ + Diphosphate  (cytosol)
   Genes: Pseudomonas_A_stutzeri_MAG_01__testmultiplegenomes.RAST.CDS.1958

Genes: Pseudomonas_A_stutzeri_MAG_01__testmultiplegenomes.RAST.CDS.3275, Pseudomonas_A_stutzeri_MAG_01__testmultiplegenomes.RAST.CDS.2104, Pseudomonas_A_stutzeri_MAG_01__testmultiplegenomes.RAST.CDS.4184, Pseudomonas_A_stutzeri_MAG_01__testmultiplegenomes.RAST.CDS.429, Pseudomonas_A_stutzeri_MAG_01__testmultiplegenomes.RAST.CDS.118, Pseudomonas_A_stutzeri_MAG_01__testmultiplegenomes.RAST.CDS.1783, Pseudomonas_A_stutzeri_MAG_01__testmultiplegenomes.RAST.CDS.3983, Pseudomonas_A_stutzeri_MAG_01__testmultiplegenomes.RAST.CDS.1863, Pseudomonas_A_stutzeri_MAG_01__testmultiplegenomes.RAST.CDS.4223, Pseudomonas_A_stutzeri_MAG_01__testmultiplegenomes.RAST.CDS.2937, Pseudomonas_A_stutzeri_MAG_01__testmultiplegenomes.RAST.CDS.1480, Pseudomonas_A_stutzeri_MAG_01__testmultiplegenomes.RAST.CDS.693, Pseudomonas_A_stutzeri_MAG_01__testmultiplegenomes.RAST.CDS.2665, Pseudomonas_A_stutzeri_MAG_01__testmultiplegenomes.RAST.CDS.636, Pseudomonas_A_stutzeri_MAG_01__testmultiplegenomes.RAST.CDS.1732, Pseudomonas_A_stutzeri_MAG_01__testmultiplegenomes.RAST.CDS.487, Pseudomonas_A_stutzeri_MAG_01__testmultiplegenomes.RAST.CDS.2807, Pseudomonas_A_stutzeri_MAG_01__testmultiplegenomes.RAST.CDS.2010, Pseudomonas_A_stutzeri_MAG_01__testmultiplegenomes.RAST.CDS.578, Pseudomonas_A_stutzeri_MAG_01__testmultiplegenomes.RAST.CDS.1348, Pseudomonas_A_stutzeri_MAG_01__testmultiplegenomes.RAST.CDS.2053, Pseudomonas_A_stutzeri_MAG_01__testmultiplegenomes.RAST.CDS.2407, Pseudomonas_A_stutzeri_MAG_01__testmultiplegenomes.RAST.CDS.2054, Pseudomonas_A_stutzeri_MAG_01__testmultiplegenomes.RAST.CDS.1347, Pseudomonas_A_stutzeri_MAG_01__testmultiplegenomes.RAST.CDS.1319, Pseudomonas_A_stutzeri_MAG_01__testmultiplegenomes.RAST.CDS.2650, Pseudomonas_A_stutzeri_MAG_01__testmultiplegenomes.RAST.CDS.1421, Pseudomonas_A_stutzeri_MAG_01__testmultiplegenomes.RAST.CDS.4158, Pseudomonas_A_stutzeri_MAG_01__testmultiplegenomes.RAST.CDS.2935, Pseudomonas_A_stutzeri_MAG_01__testmultiplegenomes.RAST.CDS.448, Pseudomonas_A_stutzeri_MAG_01__testmultiplegenomes.RAST.CDS.1958, Pseudomonas_A_stutzeri_MAG_01__testmultiplegenomes.RAST.CDS.1594, Pseudomonas_A_stutzeri_MAG_01__testmultiplegenomes.RAST.CDS.2631, Pseudomonas_A_stutzeri_MAG_01__testmultiplegenomes.RAST.CDS.431, Pseudomonas_A_stutzeri_MAG_01__testmultiplegenomes.RAST.CDS.2805, Pseudomonas_A_stutzeri_MAG_01__testmultiplegenomes.RAST.CDS.3065, Pseudomonas_A_stutzeri_MAG_01__testmultiplegenomes.RAST.CDS.3067, Pseudomonas_A_stutzeri_MAG_01__testmultiplegenomes.RAST.CDS.4114, Pseudomonas_A_stutzeri_MAG_01__testmultiplegenomes.RAST.CDS.4157, Pseudomonas_A_stutzeri_MAG_01__testmultiplegenomes.RAST.CDS.3717, Pseudomonas_A_stutzeri_MAG_01__testmultiplegenomes.RAST.CDS.1485, Pseudomonas_A_stutzeri_MAG_01__testmultiplegenomes.RAST.CDS.1629, Pseudomonas_A_stutzeri_MAG_01__testmultiplegenomes.RAST.CDS.117, Pseudomonas_A_stutzeri_MAG_01__testmultiplegenomes.RAST.CDS.2758, Pseudomonas_A_stutzeri_MAG_01__testmultiplegenomes.RAST.CDS.2681